# ABC transporters - Mycobacterium sp. djl-10
KEGG pathway myj02010
Organism: Mycobacterium sp. djl-10 (Prokaryotes > Bacteria > Actinomycetota > Mycobacterium)
Derived from the reference map by orthology, which does not show that the pathway is active here.
Only part of this genome's gene assignments is listed here.
Class: Environmental Information Processing > Membrane transport

Interactions and regulation (reference wiring, genes placed by orthology)
  Key: -> activation, -| inhibition, => induced expression, =| repressed expression, --- binding, -+- dissociation, ..> indirect effect, -/- lost interaction, ... state change.
  Sulfate/Thiosulfate is linked to BCA37_21530 [cysW] (relation type not given)
  Orthophosphate is linked to BCA37_03840 [pstS] (relation type not given)
  Orthophosphoric monoester is linked to BCA37_29730 [phnE] (relation type not given)
  Taurine is linked to BCA37_27810 [tauC] (relation type not given)
  Alkanesulfonate is linked to BCA37_16170 [ssuC] (relation type not given)
  Spermidine/Putrescine is linked to the complex of BCA37_07080 [potB] + BCA37_28680 [potD] (relation type not given)
  Fe3+ is linked to BCA37_10065 [afuB] (relation type not given)
  L-Cystine is linked to the complex of glnQ + BCA37_01250 [tcyB] (relation type not given)
  Maltose/Maltodextrin is linked to BCA37_15685 [msmX]/BCA37_23320 [msmX] (relation type not given)
  Galactose oligosaccharide/Cyclomaltodextrin/Maltodextrin is linked to BCA37_15685 [msmX]/BCA37_23320 [msmX] (relation type not given)
  L-Valine/L-Leucine/L-Isoleucine is linked to the complex of BCA37_18310 [livF] + BCA37_22485 [livG] + BCA37_22490 [livM] + BCA37_29570 [livK]/BCA37_29575 [livK] (relation type not given)
  Melibiose/Raffinose/Isomaltotriose is linked to BCA37_15685 [msmX]/BCA37_23320 [msmX] (relation type not given)
  Mannitol/D-Sorbitol is linked to the complex of BCA37_15685 [msmX]/BCA37_23320 [msmX] + BCA37_05255 [smoG] (relation type not given)
  Urea is linked to BCA37_06225 [urtA] (relation type not given)
  Sucrose/Maltose/alpha,alpha-Trehalose is linked to BCA37_15685 [msmX]/BCA37_23320 [msmX] (relation type not given)
  alpha,alpha-Trehalose/Maltose is linked to BCA37_23315 [thuG] (relation type not given)
  Glutathione is linked to BCA37_23455 [gsiD] (relation type not given)
  Cellobiose is linked to BCA37_15685 [msmX]/BCA37_23320 [msmX] (relation type not given)
  alpha-1,5-L-Arabinobiose/alpha-1,5-L-Arabinotriose/alpha-1,5-L-Arabinotetraose is linked to BCA37_15685 [msmX]/BCA37_23320 [msmX] (relation type not given)
  Chitobiose is linked to BCA37_15685 [msmX]/BCA37_23320 [msmX] (relation type not given)
  Phospholipid is linked to the complex of BCA37_27770 [mlaE] + BCA37_03310 [mlaD]/BCA37_24635 [mlaD]/BCA37_27750 [mlaD] (relation type not given)
  Coelichelin/Fe-enterobactin is linked to the complex of BCA37_14295 [fepD] + BCA37_15640 [fepC] + BCA37_14290 [fepG]/BCA37_15635 [fepG] (relation type not given)
  D-Glucose/D-Mannose is linked to BCA37_15685 [msmX]/BCA37_23320 [msmX] (relation type not given)
  Adenosine/Inosine/Uridine is linked to the complex of BCA37_09590 [bmpA] + BCA37_09605 [nupC] (relation type not given)
  AI-2/D-Ribose/D-Xylose is linked to the complex of BCA37_04260 [rbsC]/BCA37_15880 [rbsC]/BCA37_20725 [rbsC] + BCA37_20615 [rbsB]/BCA37_20715 [rbsB] (relation type not given)
  Cobalt ion is linked to the complex of BCA37_12555 [cbiQ] + BCA37_12560 [cbiO] (relation type not given)
  Nickel is linked to the complex of BCA37_12555 [cbiQ] + BCA37_12560 [cbiO] (relation type not given)
  D-Rhamnose is linked to BCA37_20610 [rhaS] (relation type not given)
  Biotin is linked to BCA37_21010 [ecfT]/BCA37_21200 [ecfT] (relation type not given)

Genes
  BCA37_22485: hypothetical protein [K01995]
  BCA37_18310: ABC transporter ATP-binding protein [K01996]
  BCA37_22490: hypothetical protein [K01998]
  BCA37_29570: hypothetical protein [K01999]
  BCA37_29575: hypothetical protein [K01999]
  BCA37_12560: cobalt ABC transporter ATP-binding protein [K02006]
  BCA37_12555: cobalt ECF transporter T component CbiQ [K02008]
  BCA37_10065: iron ABC transporter permease [K02011]
  BCA37_03840: phosphate ABC transporter substrate-binding protein PstS [K02040]
  BCA37_29730: phosphonate ABC transporter, permease protein PhnE [K02042]
  BCA37_21530: sulfate ABC transporter permease subunit CysW [K02047]
  BCA37_27770: ABC transporter permease [K02066]
  BCA37_03310: mammalian cell entry protein [K02067]
  BCA37_24635: mammalian cell entry protein [K02067]
  BCA37_27750: mammalian cell entry protein [K02067]
  BCA37_09590: BMP family ABC transporter substrate-binding protein [K07335]
  BCA37_01250: amino acid ABC transporter permease [K10009]
  glnQ (BCA37_01245): L-cystine transport system ATP-binding protein [K10010; EC 7.4.2.1]
  BCA37_15685: sugar ABC transporter ATP-binding protein [K10112; EC 7.5.2.-]
  BCA37_23320: ABC transporter [K10112; EC 7.5.2.-]
  BCA37_05255: sugar ABC transporter permease [K10229]
  BCA37_23315: sugar ABC transporter permease [K10238]
  BCA37_20615: hypothetical protein [K10439]
  BCA37_20715: hypothetical protein [K10439]
  BCA37_04260: hypothetical protein [K10440]
  BCA37_15880: sugar ABC transporter permease [K10440]
  BCA37_20725: hypothetical protein [K10440]
  BCA37_28815: sugar ABC transporter permease [K10547]
  BCA37_28810: ABC transporter ATP-binding protein [K10548; EC 7.5.2.-]
  BCA37_20610: sugar ABC transporter substrate-binding protein [K10559]
  BCA37_28680: hypothetical protein [K11069]
  BCA37_07080: ABC transporter permease [K11071]
  BCA37_06225: hypothetical protein [K11959]
  BCA37_23455: peptide ABC transporter permease [K13891]
  BCA37_27810: ABC transporter permease [K15552]
  BCA37_16170: ABC transporter permease [K15554]
  BCA37_21010: ABC transporter [K16785]
  BCA37_21200: hypothetical protein [K16785]
  BCA37_28580: hypothetical protein [K23163]
  BCA37_14295: ABC transporter permease [K23186]
  BCA37_14290: iron ABC transporter permease [K23187]
  BCA37_15635: iron ABC transporter permease [K23187]
  BCA37_15640: iron dicitrate ABC transporter ATP-binding protein [K23188; EC 7.2.2.17, 7.2.2.-]
  BCA37_09605: ABC transporter permease [K23536]
